Pyrimidine metabolism in Ligilactobacillus salivarius
Subsystem of Lactobacillus salivarius strain KLW004 (Tjmoutinho/Lactobacillus), a genome-scale metabolic model of Ligilactobacillus salivarius. It holds 50 reactions and 37 genes.
The model file names no subsystems; reactions are grouped by the subsystem or pathway that their identifiers have in BiGG, VMH, KEGG or MetaCyc, so a group may be only a fragment of its pathway.

1. ATP:CMP phosphotransferase, EC 2.7.4.14, 2.7.4.25
   ATP + CMP + H+ <-> ADP + CDP  (cytosol)
   Genes: 1624__SBML_DOT]SBML_DOT__peg_._1107

2. 2'-Deoxycytidine diphosphate:oxidized-thioredoxin 2'-oxidoreductase, EC 1.17.4.1
   CDP + trdrd -> H2O + dCDP + trdox  (cytosol)
   Genes: 1624__SBML_DOT]SBML_DOT__peg_._2192 and 1624__SBML_DOT]SBML_DOT__peg_._2193 and 1624__SBML_DOT]SBML_DOT__peg_._2194

3. ATP:dCDP phosphotransferase, EC 2.7.4.6
   ATP + dCDP <-> ADP + dCTP  (cytosol)
   Genes: 1624__SBML_DOT]SBML_DOT__peg_._258

4. dCTP:cytidine 5'-phosphotransferase, EC 2.7.1.48
   dCTP + Cytidine <-> CMP + H+ + dCDP  (cytosol)
   Genes: 1624__SBML_DOT]SBML_DOT__peg_._270

5. ATP:dCMP phosphotransferase, EC 2.7.4.14, 2.7.4.25
   ATP + H+ + dCMP <-> ADP + dCDP  (cytosol)
   Genes: 1624__SBML_DOT]SBML_DOT__peg_._1107

6. dCTP:uridine 5'-phosphotransferase, EC 2.7.1.48
   Uridine + dCTP <-> H+ + UMP + dCDP  (cytosol)
   Genes: 1624__SBML_DOT]SBML_DOT__peg_._270

7. dATP:uridine 5'-phosphotransferase, EC 2.7.1.48
   dATP + Uridine <-> H+ + UMP + dADP  (cytosol)
   Genes: 1624__SBML_DOT]SBML_DOT__peg_._270

8. dTTP:uridine 5'-phosphotransferase, EC 2.7.1.48
   Uridine + TTP <-> H+ + UMP + dTDP  (cytosol)
   Genes: 1624__SBML_DOT]SBML_DOT__peg_._270

9. UTP:uridine 5'-phosphotransferase, EC 2.7.1.48
   UTP + Uridine <-> UDP + H+ + UMP  (cytosol)
   Genes: 1624__SBML_DOT]SBML_DOT__peg_._270

10. dGTP:uridine 5'-phosphotransferase, EC 2.7.1.48
   dGTP + Uridine <-> H+ + UMP + dGDP  (cytosol)
   Genes: 1624__SBML_DOT]SBML_DOT__peg_._270

11. GTP:uridine 5'-phosphotransferase, EC 2.7.1.48
   GTP + Uridine <-> GDP + H+ + UMP  (cytosol)
   Genes: 1624__SBML_DOT]SBML_DOT__peg_._1327 or 1624__SBML_DOT]SBML_DOT__peg_._270

12. ATP:UMP phosphotransferase, EC 2.7.4.14, 2.7.4.22, 2.7.4.4
   ATP + H+ + UMP <-> ADP + UDP  (cytosol)
   Genes: 1624__SBML_DOT]SBML_DOT__peg_._2404 or 1624__SBML_DOT]SBML_DOT__peg_._1410

13. ATP:uridine 5'-phosphotransferase, EC 2.7.1.48
   ATP + Uridine <-> ADP + H+ + UMP  (cytosol)
   Genes: 1624__SBML_DOT]SBML_DOT__peg_._1327 or 1624__SBML_DOT]SBML_DOT__peg_._270

14. dUTP:uridine 5'-phosphotransferase, EC 2.7.1.48
   Uridine + dUTP <-> H+ + UMP + dUDP  (cytosol)
   Genes: 1624__SBML_DOT]SBML_DOT__peg_._270

15. ITP:uridine 5'-phosphotransferase, EC 2.7.1.48
   ITP + Uridine <-> H+ + IDP + UMP  (cytosol)
   Genes: 1624__SBML_DOT]SBML_DOT__peg_._1327 or 1624__SBML_DOT]SBML_DOT__peg_._270

16. ITP:cytidine 5'-phosphotransferase, EC 2.7.1.48
   ITP + Cytidine <-> CMP + H+ + IDP  (cytosol)
   Genes: 1624__SBML_DOT]SBML_DOT__peg_._1107 or 1624__SBML_DOT]SBML_DOT__peg_._270

17. dUTP:cytidine 5'-phosphotransferase, EC 2.7.1.48
   dUTP + Cytidine <-> CMP + H+ + dUDP  (cytosol)
   Genes: 1624__SBML_DOT]SBML_DOT__peg_._270

18. ATP:dUDP phosphotransferase, EC 2.7.4.6
   ATP + dUDP <-> ADP + dUTP  (cytosol)
   Genes: 1624__SBML_DOT]SBML_DOT__peg_._258

19. dUTP nucleotidohydrolase, EC 3.6.1.19, 3.6.1.23
   H2O + dUTP -> PPi + 2 H+ + dUMP  (cytosol)
   Genes: 1624__SBML_DOT]SBML_DOT__peg_._996

20. ATP:deoxyuridine 5'-phosphotransferase, EC 2.7.1.21
   ATP + Deoxyuridine <-> ADP + H+ + dUMP  (cytosol)
   Genes: 1624__SBML_DOT]SBML_DOT__peg_._1389 or 1624__SBML_DOT]SBML_DOT__peg_._2144

21. ATP:dUMP phosphotransferase, EC 2.7.4.4, 2.7.4.9
   ATP + H+ + dUMP <-> ADP + dUDP  (cytosol)
   Genes: 1624__SBML_DOT]SBML_DOT__peg_._1410

22. 5,10-Methylenetetrahydrofolate:dUMP C-methyltransferase, EC 2.1.1.45
   5-10-Methylenetetrahydrofolate + dUMP -> dTMP + Dihydrofolate  (cytosol)
   Genes: 1624__SBML_DOT]SBML_DOT__peg_._2307

23. ATP:thymidine 5'-phosphotransferase, EC 2.7.1.21
   ATP + Thymidine <-> ADP + H+ + dTMP  (cytosol)
   Genes: 1624__SBML_DOT]SBML_DOT__peg_._1389 or 1624__SBML_DOT]SBML_DOT__peg_._2144

24. ATP:dTMP phosphotransferase, EC 2.7.4.12, 2.7.4.13, 2.7.4.9
   ATP + H+ + dTMP <-> ADP + dTDP  (cytosol)
   Genes: 1624__SBML_DOT]SBML_DOT__peg_._2184

25. dTTP:cytidine 5'-phosphotransferase, EC 2.7.1.48
   TTP + Cytidine <-> CMP + H+ + dTDP  (cytosol)
   Genes: 1624__SBML_DOT]SBML_DOT__peg_._270

26. ATP:dTDP phosphotransferase, EC 2.7.4.6
   ATP + dTDP <-> ADP + TTP  (cytosol)
   Genes: 1624__SBML_DOT]SBML_DOT__peg_._258

27. dGTP:cytidine 5'-phosphotransferase, EC 2.7.1.48
   dGTP + Cytidine <-> CMP + H+ + dGDP  (cytosol)
   Genes: 1624__SBML_DOT]SBML_DOT__peg_._270

28. dATP:cytidine 5'-phosphotransferase, EC 2.7.1.48
   dATP + Cytidine <-> CMP + H+ + dADP  (cytosol)
   Genes: 1624__SBML_DOT]SBML_DOT__peg_._270

29. NADPH:oxidized-thioredoxin oxidoreductase, EC 1.6.4.5, 1.8.1.9
   NADPH + H+ + trdox <-> NADP + trdrd  (cytosol)
   Genes: 1624__SBML_DOT]SBML_DOT__peg_._1262 or 1624__SBML_DOT]SBML_DOT__peg_._654

30. 2'-Deoxyuridine 5'-triphosphate:oxydized-thioredoxin 2'-oxidoreductase, EC 1.17.4.2
   CTP + trdrd -> H2O + dCTP + trdox  (cytosol)
   Genes: 1624__SBML_DOT]SBML_DOT__peg_._469

31. 2'-Deoxyuridine 5'-triphosphate:oxydized-thioredoxin 2'-oxidoreductase, EC 1.17.4.2
   UTP + trdrd -> H2O + dUTP + trdox  (cytosol)
   Genes: 1624__SBML_DOT]SBML_DOT__peg_._469

32. 2'-Deoxyuridine 5'-diphosphate:oxidized-thioredoxin 2'-oxidoreductase, EC 1.17.4.1
   UDP + trdrd -> H2O + dUDP + trdox  (cytosol)
   Genes: 1624__SBML_DOT]SBML_DOT__peg_._2192 and 1624__SBML_DOT]SBML_DOT__peg_._2193 and 1624__SBML_DOT]SBML_DOT__peg_._2194

33. ATP:CDP phosphotransferase, EC 2.7.4.6
   ATP + CDP <-> ADP + CTP  (cytosol)
   Genes: 1624__SBML_DOT]SBML_DOT__peg_._258

34. UTP:ammonia ligase(ADP-forming), EC 6.3.4.2
   ATP + NH3 + UTP <-> ADP + Phosphate + CTP + 2 H+  (cytosol)
   Genes: 1624__SBML_DOT]SBML_DOT__peg_._1183 or (1624__SBML_DOT]SBML_DOT__peg_._1217 or 1624__SBML_DOT]SBML_DOT__peg_._2049)

35. dCMP aminohydrolase, EC 3.5.4.12
   H2O + H+ + dCMP -> NH3 + dUMP  (cytosol)
   Genes: 1624__SBML_DOT]SBML_DOT__peg_._2278

36. Orotidine-5'-phosphate:diphosphate phospho-alpha-D-ribosyl-transferase, EC 2.4.2.10
   PRPP + Orotate -> PPi + H+ + Orotidylic acid  (cytosol)
   Genes: 1624__SBML_DOT]SBML_DOT__peg_._2009 or 1624__SBML_DOT]SBML_DOT__peg_._1513

37. orotidine-5'-phosphate carboxy-lyase (UMP-forming), EC 4.1.1.23
   H+ + Orotidylic acid -> CO2 + UMP  (cytosol)
   Genes: 1624__SBML_DOT]SBML_DOT__peg_._2008

38. (S)-Dihydroorotate amidohydrolase, EC 3.5.2.3
   H2O + S-Dihydroorotate <-> H+ + N-Carbamoyl-L-aspartate  (cytosol)
   Genes: 1624__SBML_DOT]SBML_DOT__peg_._1350

39. GTP:cytidine 5'-phosphotransferase, EC 2.7.1.-, 2.7.1.48
   GTP + Cytidine <-> GDP + CMP + H+  (cytosol)
   Genes: 1624__SBML_DOT]SBML_DOT__peg_._1327 or 1624__SBML_DOT]SBML_DOT__peg_._270

40. hydrogen-carbonate:L-glutamine amido-ligase (ADP-forming, carbamate-phosphorylating), EC 6.3.5.5
   H2O + 2 ATP + L-Glutamine + H2CO3 -> 2 ADP + Phosphate + L-Glutamate + 2 H+ + Carbamoylphosphate  (cytosol)
   Genes: (1624__SBML_DOT]SBML_DOT__peg_._1351 or 1624__SBML_DOT]SBML_DOT__peg_._2006) and (1624__SBML_DOT]SBML_DOT__peg_._1352 or 1624__SBML_DOT]SBML_DOT__peg_._2007)

41. Carbamoyl-phosphate:L-aspartate carbamoyltransferase, EC 2.1.3.2
   L-Aspartate + Carbamoylphosphate -> Phosphate + H+ + N-Carbamoyl-L-aspartate  (cytosol)
   Genes: 1624__SBML_DOT]SBML_DOT__peg_._1349

42. ATP:cytidine 5'-phosphotransferase, EC 2.7.1.-, 2.7.1.213, 2.7.1.48
   ATP + Cytidine <-> ADP + CMP + H+  (cytosol)
   Genes: 1624__SBML_DOT]SBML_DOT__peg_._1327 or 1624__SBML_DOT]SBML_DOT__peg_._270

43. Deoxycytidine aminohydrolase, EC 3.5.4.14, 3.5.4.5
   H2O + H+ + Deoxycytidine -> NH3 + Deoxyuridine  (cytosol)
   Genes: 1624__SBML_DOT]SBML_DOT__peg_._928

44. Cytidine aminohydrolase, EC 3.5.4.5
   H2O + H+ + Cytidine -> NH3 + Uridine  (cytosol)
   Genes: 1624__SBML_DOT]SBML_DOT__peg_._928

45. Uridine:phosphate alpha-D-ribosyltransferase, EC 2.4.2.2, 2.4.2.3
   Phosphate + Uridine <-> Uracil + Ribose 1-phosphate  (cytosol)
   Genes: 1624__SBML_DOT]SBML_DOT__peg_._1201

46. uracil hydro-lyase (adding D-ribose 5-phosphate;pseudouridine-5'-phosphate-forming), EC 3.2.-.-, 4.2.1.70
   Uracil + ribose-5-phosphate -> H2O + Pseudouridine 5'-phosphate  (cytosol)
   Genes: 1624__SBML_DOT]SBML_DOT__peg_._1075 and 1624__SBML_DOT]SBML_DOT__peg_._1740 and 1624__SBML_DOT]SBML_DOT__peg_._2003

47. UMP:diphosphate phospho-alpha-D-ribosyltransferase, EC 2.4.2.9
   Uracil + PRPP -> PPi + H+ + UMP  (cytosol)
   Genes: 1624__SBML_DOT]SBML_DOT__peg_._1393 and 1624__SBML_DOT]SBML_DOT__peg_._2004

48. ATP:UDP phosphotransferase, EC 2.7.4.6
   ATP + UDP <-> ADP + UTP  (cytosol)
   Genes: 1624__SBML_DOT]SBML_DOT__peg_._258

49. UTP:L-glutamine amido-ligase (ADP-forming), EC 6.3.4.2
   H2O + ATP + L-Glutamine + UTP -> ADP + Phosphate + L-Glutamate + CTP + 2 H+  (cytosol)
   Genes: 1624__SBML_DOT]SBML_DOT__peg_._1183 or (1624__SBML_DOT]SBML_DOT__peg_._1217 or 1624__SBML_DOT]SBML_DOT__peg_._2049)

50. UTP:cytidine 5'-phosphotransferase, EC 2.7.1.48
   UTP + Cytidine <-> UDP + CMP + H+  (cytosol)
   Genes: 1624__SBML_DOT]SBML_DOT__peg_._1327 or 1624__SBML_DOT]SBML_DOT__peg_._270